Ubiquinone Metabolism in Mycobacterium tuberculosis H37Rv
Subsystem of iNJ661 (SBRG/bigg_models), a genome-scale metabolic model of Mycobacterium tuberculosis H37Rv. It holds 18 reactions and 21 genes.

1. O-succinylbenzoate-CoA synthase, EC 4.2.1.113
   2-Succinyl-6-hydroxy-2,4-cyclohexadiene-1-carboxylate => H2O + o-Succinylbenzoate  (cytosol)
   Genes: menC [Rv0553]

2. O-succinylbenzoate-CoA ligase, EC 6.2.1.26
   ATP + CoA + o-Succinylbenzoate => O-Succinylbenzoyl-CoA + AMP + Diphosphate  (cytosol)
   Genes: menE [Rv0542c]

3. Naphthoate synthase, EC 4.1.3.36
   O-Succinylbenzoyl-CoA => CoA + 1,4-Dihydroxy-2-naphthoate  (cytosol)
   Genes: menB [Rv0548c]

4. MNDNS2
   2 NADH + 3 H+ + 1,4-Dihydroxy-2-naphthoate => 2 H2O + 2 NAD+ + menadione  (cytosol)

5. PHTHCLS
   H+ + NADPH + O2 + menadione => NADP+ + H2O + phthiocol (oxidized)  (cytosol)

6. PHTHCLR2
   NADP+ + phthiocol (reduced) <=> NADPH + phthiocol (oxidized) + H+  (cytosol)

7. PHTHCLR1
   phthiocol (reduced) + NAD+ <=> phthiocol (oxidized) + H+ + NADH  (cytosol)

8. MNDNS1
   3 H+ + 2 NADPH + 1,4-Dihydroxy-2-naphthoate => 2 NADP+ + menadione + 2 H2O  (cytosol)

9. DHNAOT2
   all-trans-Octaprenyl diphosphate + 1,4-Dihydroxy-2-naphthoate => H+ + 2-Demethylmenaquinone 6 + Diphosphate + CO2  (cytosol)
   Genes: menA [Rv0534c]

10. AMMQT6
   2-Demethylmenaquinone 6 + S-Adenosyl-L-methionine => Menaquinone 6 + H+ + S-Adenosyl-L-homocysteine  (cytosol)

11. 1,4-dihydroxy-2-naphthoate octaprenyltransferase
   all-trans-Octaprenyl diphosphate + 1,4-Dihydroxy-2-naphthoate => 2-Demethylmenaquinone 8 + Diphosphate + H+ + CO2  (cytosol)
   Genes: menA [Rv0534c]

12. NADH dehydrogenase (demethylmenaquinone-8 & 0 protons)
   2-Demethylmenaquinone 8 + H+ + NADH => 2-Demethylmenaquinol 8 + NAD+  (cytosol)
   Genes: nuoN [Rv3158] and nuoE [Rv3149] and nuoA [Rv3145] and nuoL [Rv3156] and nuoJ [Rv3154] and nuoH [Rv3152] and nuoI [Rv3153] and nuoF [Rv3150] and Rv0082 and nuoD [Rv3148] and nuoB [Rv3146] and nuoM [Rv3157] and nuoC [Rv3147] and nuoK [Rv3155]

13. S-adenosylmethione:2-demethylmenaquinone methyltransferase
   2-Demethylmenaquinone 8 + S-Adenosyl-L-methionine => Menaquinone 8 + S-Adenosyl-L-homocysteine + H+  (cytosol)

14. NADH dehydrogenase (menaquinone-8 & 0 protons)
   Menaquinone 8 + NADH + H+ => Menaquinol 8 + NAD+  (cytosol)
   Genes: nuoN [Rv3158] and nuoE [Rv3149] and nuoA [Rv3145] and nuoL [Rv3156] and nuoJ [Rv3154] and nuoH [Rv3152] and nuoI [Rv3153] and nuoF [Rv3150] and Rv0082 and nuoD [Rv3148] and nuoB [Rv3146] and nuoM [Rv3157] and nuoC [Rv3147] and nuoK [Rv3155]

15. S-adenosylmethione:2-demthylmenaquinone methyltransferase (menaquinone 8)
   2-Demethylmenaquinone 8 + S-Adenosyl-L-methionine + H+ => Menaquinol 8 + S-Adenosyl-L-homocysteine  (cytosol)
   Genes: menH [Rv0558]

16. PHTO
   2 O2 + phthiocol (reduced) => 2 Superoxide anion + phthiocol (oxidized) + 2 H+  (cytosol)

17. 2-oxoglutarate decarboxylase, EC 4.1.1.71
   H+ + 2-Oxoglutarate + Thiamine diphosphate => Succinate semialdehyde-thiamin diphosphate anion + CO2  (cytosol)
   Genes: menD [Rv0555]

18. ICHORSi
   chorismate => Isochorismate  (cytosol)
   Genes: entC [Rv3215]